Aminosugar metabolism in Staphylococcus aureus subsp aureus 3989
Subsystem of AGORA2 Staphylococcus aureus subsp aureus 3989, a genome-scale metabolic model of Staphylococcus aureus subsp aureus 3989, version 2.01. It holds 13 reactions and 16 genes.

reaction | equation | compartment | EC | gene rule | PMID
N-Acetylneuraminate lyase | N-acetylneuraminate → N-acetyl-D-mannosamine + Pyruvate | cytosol | 4.1.3.3 | B706_RS0105595 | -
N-Acetyl-D-Mannosamine Kinase | N-acetyl-D-mannosamine + ATP → N-acetyl-D-mannosamine 6-phosphate(2-) + ADP + H+ | cytosol | 2.7.1.60 | B706_RS0105600 | -
N-acetylmannosamine 6-phosphate epimerase | N-acetyl-D-mannosamine 6-phosphate(2-) ⇌ N-acetyl-D-glucosamine 6-phosphate(2-) | cytosol | 5.1.3.9 | B706_RS0105610 | -
N-Acetylglucosamine-6-Phosphate Deacetylase | N-acetyl-D-glucosamine 6-phosphate(2-) + H2O → Acetate + D-Glucosamine 6-phosphate | cytosol | 3.5.1.25 | B706_RS0102740 | -
Glucosamine-6-Phosphate Deaminase | D-Glucosamine 6-phosphate + H2O → D-Fructose 6-phosphate + Ammonium | cytosol | 3.5.99.6 | B706_RS0107665 | -
Glutamine-Fructose-6-Phosphate Transaminase | D-Fructose 6-phosphate + L-glutamine → D-Glucosamine 6-phosphate + L-glutamate | cytosol | 2.6.1.16 | 1221453.3.2176.peg | -
UDP-N-acetyl-D-glucosamine 2-epimerase (Hydrolysis) | H2O + UDP-N-acetyl-alpha-D-glucosamine(2-) ⇌ N-acetyl-D-mannosamine + H+ + UDP | cytosol | 3.2.1.183, 5.1.3.14, 5.1.3.7 | B706_RS0104785 or B706_RS0106670 or B706_RS0104830 | -
UDP-N-Acetylglucosamine Diphosphorylase | N-Acetyl-D-glucosamine 1-phosphate + H+ + UTP → Diphosphate + UDP-N-acetyl-alpha-D-glucosamine(2-) | cytosol | 2.7.7.23 | 1221453.3.1338_5_4.peg | -
UDP-N-acetylglucosamine 2-epimerase | UDP-N-acetyl-alpha-D-glucosamine(2-) ⇌ UDP-N-acetyl-D-mannosamine | cytosol | 5.1.3.14 | B706_RS0104830 or B706_RS0106670 or B706_RS0104785 | -
beta-1,4-N-acetylmannosaminyltransferase | UDP-N-acetyl-D-mannosamine + Undecaprenyl diphospho N-acetyl-glucosamine ⇌ N-Acetyl-beta-D-mannosaminyl-1,4-N-acetyl-D- glucosaminyldiphosphoundecaprenol + H+ + UDP | cytosol | 2.4.1.187 | B706_RS0102395 | -
UDP-N-acetyl-D-mannosamine oxidoreductase | H2O + 2 NAD+ + UDP-N-acetyl-D-mannosamine → 3 H+ + 2 NADH + UDP-N-acetyl-D-mannosaminouronate | cytosol | 1.1.1.336 | B706_RS0104825 | -
UDP-N-Acetylglucosamine 4-Epimerase | UDP-N-acetyl-alpha-D-glucosamine(2-) ⇌ UDP-N-acetyl-D-galactosamine(2-) | cytosol | 5.1.3.7 | B706_RS0104820 or B706_RS0106865 | -
UDP-N-acetylglucosamine 1-carboxyvinyltransferase (EC 2.5.1.7) | Phosphoenolpyruvate + UDP-N-acetyl-alpha-D-glucosamine(2-) ⇌ phosphate + UDP-N-acetyl-3-O-(1-carboxyvinyl)-D-glucosamine | cytosol | 2.5.1.7 | B706_RS0106610 or B706_RS0106735 | -